Ubiquinone and other terpenoid-quinone biosynthesis in Ehrlichia chaffeensis str. Arkansas
Subsystem of 205920.11 (emmamglass/PATHGENN), a genome-scale metabolic model of Ehrlichia chaffeensis str. Arkansas. It holds 14 reactions and 6 genes.
The model file names no subsystems; reactions are grouped by the subsystem or pathway that their identifiers have in BiGG, VMH, KEGG or MetaCyc, so a group may be only a fragment of its pathway.
Gene identifiers with a prefix, such as ech:ECH_0637, appear to be sequence matches in KEGG and can belong to other species.

- 2-Octaprenyl-3-methyl-5-hydroxy-6-methoxy-1,4-benzoquinone + S-Adenosyl-L-methionine ⇌ Ubiquinone-8 + S-Adenosyl-homocysteine + 3 H+ in the cytosol. R05614 (EC 2.1.1.64), encoded by ech:ECH_0637.
- 2-Octaprenyl-6-hydroxyphenol + S-Adenosyl-L-methionine ⇌ 2-Octaprenyl-6-methoxyphenol + S-Adenosyl-homocysteine + H+ in the cytosol. S-Adenosyl-L-Methionine:3-(All-Trans-Octaprenyl)Benzene-1,2-Diol 2-O-Methyltransferase (EC 2.1.1.222), encoded by ech:ECH_0637.
- 3-Polyprenylcatechol + S-Adenosyl-L-methionine ⇌ 2-Polyprenyl-6-methoxyphenol + S-Adenosyl-homocysteine + H+ in the cytosol. S-Adenosyl-L-Methionine:3-Polyprenylcatechol 1-O-Methyltransferase; (EC 2.1.1.-, 2.1.1.222), encoded by ech:ECH_0637.
- 2-Polyprenyl-3-methyl-5-hydroxy-6-methoxy-1,4-benzoquinone + S-Adenosyl-L-methionine ⇌ Q + S-Adenosyl-homocysteine in the cytosol. R08781 (EC 2.1.1.114, 2.1.1.64), encoded by ech:ECH_0637.
- 2-Polyprenyl-6-methoxy-1,4-benzoquinone + S-Adenosyl-L-methionine ⇌ 2-Polyprenyl-3-methyl-6-methoxy-1,4-benzoquinone + S-Adenosyl-homocysteine + H+ in the cytosol. R08774 (EC 2.1.1.201), encoded by ech:ECH_0998.
- 2dmmq7 + S-Adenosyl-L-methionine ⇌ S-Adenosyl-homocysteine + H+ + mql7 in the cytosol. S-Adenosyl-L-Methione:Demethylmenaquinone Methyltransferase (EC 2.1.1.163), encoded by ech:ECH_0998.
- Demethylmenaquinol + S-Adenosyl-L-methionine ⇌ S-Adenosyl-homocysteine + H+ + Menaquinol in the cytosol. S-adenosyl-L-methione:demethylmenaquinol methyltransferase (EC 2.1.1.163), encoded by ech:ECH_0998.
- mql7 + NADH + H+ ⇌ Menaquinol + NAD in the cytosol. Nadh:Menaquinone Oxidoreductase (EC 1.6.5.2), encoded by dat:HRM2_16600.
- NADPH + O2 + 2-Polyprenyl-3-methyl-6-methoxy-1,4-benzoquinone ⇌ 2-Polyprenyl-3-methyl-5-hydroxy-6-methoxy-1,4-benzoquinone + H2O + NADP in the cytosol. R08775 (EC 1.14.13.-), encoded by ech:ECH_0873.
- L-Tyrosine + 2-Oxoglutarate ⇌ p-hydroxyphenylpyruvate + L-Glutamate in the cytosol. Tyrosine Transaminase (EC 2.6.1.1, 2.6.1.5, 2.6.1.57), encoded by ech:ECH_0732.
- 2-Octaprenyl-6-methoxy-1,4-benzoquinone + S-Adenosyl-L-methionine → 2-Octaprenyl-3-methyl-6-methoxy-1,4-benzoquinone + S-Adenosyl-homocysteine + H+ in the cytosol. rxn03397_c (EC 2.1.1.201), encoded by ech:ECH_0998.
- Demethylphylloquinone + S-Adenosyl-L-methionine → Vitamin K1 + S-Adenosyl-homocysteine + H+ in the cytosol. rxn04674 (EC 2.1.1.163), encoded by ech:ECH_0998.
- 4-Hydroxybenzoate + Farnesylfarnesylgeraniol → 3-Octaprenyl-4-hydroxybenzoate + PPi + H+ in the cytosol. All-Trans-Octaprenyl-Diphosphate:4-Hydroxybenzoate 3-Octaprenyltransferase (EC 2.5.1.-, 2.5.1.39), encoded by echa:ECHHL_0377.
- Polyprenyl diphosphate + 4-Hydroxybenzoate ⇌ 4-Hydroxy-3-polyprenylbenzoate + PPi + H+ in the cytosol. Polyisopentenylpyrolinate:4-hydroxybenzoate nonaprenyltransferase (EC 2.5.1.-, 2.5.1.39), encoded by echa:ECHHL_0377.